ModelinRefCondition_34hpp_c (bgoli/cbmpy-dev): Methionine Metabolism
Organism: an organism or community that the file does not name
5 reactions.
The model file names no subsystems; reactions are grouped by the subsystem or pathway that their identifiers have in BiGG, VMH, KEGG or MetaCyc, so a group may be only a fragment of its pathway.

- Acetyl-CoA + L-Homoserine => CoA + O Acetyl L homoserine in the cytosol. homoserine O-trans-acetylase (EC 2.3.1.31), no gene assigned.
- H2O + S-Adenosyl-L-homocysteine => Adenosine + L-Homocysteine in the cytosol. adenosylhomocysteinase (EC 3.3.1.1), no gene assigned.
- L-Homocysteine + 5-Methyltetrahydrofolate => H+ + 5,6,7,8-Tetrahydrofolate + L-Methionine in the cytosol. methionine synthase irreversible (EC 2.1.1.13), no gene assigned.
- ATP + H2O + L-Methionine => Diphosphate + Phosphate + S-Adenosyl-L-methionine in the cytosol. methionine adenosyltransferase (EC 2.5.1.6), no gene assigned.
- H2O + L-Cystathionine => Pyruvate + L-Homocysteine + Ammonium in the cytosol. cystathionine b-lyase (EC 4.4.1.8), no gene assigned.